A KEGG organism pathway
Organism: Drosophila miranda (Eukaryotes > Animals > Insects > Diptera)
The steps and any description are KEGG's general ones. This genome's genes are matched to them by orthology.

[Reaction sequence 1]
Step 1: Glycine => 5-Aminolevulinate. Succinyl-CoA + Glycine <=> 5-Aminolevulinate + CoA + CO2 (R00830, EC 2.3.1.37). Catalysed by 5-aminolevulinate synthase: Alas (108159117).
Step 2: 5-Aminolevulinate => Porphobilinogen. 2 5-Aminolevulinate <=> Porphobilinogen + 2 H2O (R00036, EC 4.2.1.24). Catalysed by porphobilinogen synthase: 108152976.
Step 3: Porphobilinogen => Hydroxymethylbilane. 4 Porphobilinogen + H2O <=> Hydroxymethylbilane + 4 Ammonia (R00084, EC 2.5.1.61). Catalysed by hydroxymethylbilane synthase: l(3)02640 (108151890).
Step 4: Hydroxymethylbilane => Uroporphyrinogen III. Hydroxymethylbilane <=> Uroporphyrinogen III + H2O (R03165, EC 4.2.1.75). Catalysed by uroporphyrinogen-III synthase: Uros2 (108155284), Uros1 (108165006).
Step 5: Uroporphyrinogen III => Coproporphyrinogen III. Uroporphyrinogen III <=> Coproporphyrinogen III + 4 CO2 (R03197, EC 4.1.1.37). Catalysed by uroporphyrinogen decarboxylase: 108158806, 117188311.
Step 6: Coproporphyrinogen III => Protoporphyrinogen IX. Coproporphyrinogen III + Oxygen <=> Protoporphyrinogen IX + 2 CO2 + 2 H2O (R03220, EC 1.3.3.3). Catalysed by coproporphyrinogen III oxidase: Coprox (108163838).
Step 7: Protoporphyrinogen IX => Protoporphyrin. Protoporphyrinogen IX + 3 Oxygen <=> Protoporphyrin + 3 Hydrogen peroxide (R03222, EC 1.3.3.4). Catalysed by protoporphyrinogen/coproporphyrinogen III oxidase: Ppox (108156421).
Step 8: Protoporphyrin => Heme. Protoporphyrin + Fe2+ <=> Heme + 2 H+ (R00310, EC 4.98.1.1). Catalysed by protoporphyrin/coproporphyrin ferrochelatase: FeCH (108155346).

[Reaction sequence 2 (genes listed for only part of it)]
Step 1: 4-Hydroxybenzoate + all-trans-Polyprenyl diphosphate => 4-Hydroxy-3-polyprenylbenzoate. all-trans-Polyprenyl diphosphate + 4-Hydroxybenzoate <=> 4-Hydroxy-3-polyprenylbenzoate + Diphosphate (R05000, EC 2.5.1.39). Catalysed by 4-hydroxybenzoate polyprenyltransferase: Coq2 (108155802).
Step 2: 4-Hydroxy-3-polyprenylbenzoate => 3,4-Dihydroxy-5-polyprenylbenzoate. 4-Hydroxy-3-polyprenylbenzoate + 2 Reduced [2Fe-2S] ferredoxin + Oxygen + 2 H+ <=> 3,4-Dihydroxy-5-polyprenylbenzoate + 2 Oxidized [2Fe-2S] ferredoxin + H2O (R08770, EC 1.14.15.45). Catalysed by 4-hydroxy-3-polyprenylbenzoate 5-hydroxylase / 2-methoxy-6-polyprenylphenol 4-hydroxylase: Coq6 (108161828).
Step 3: 3,4-Dihydroxy-5-polyprenylbenzoate => 3-Methoxy-4-hydroxy-5-polyprenylbenzoate. 3,4-Dihydroxy-5-polyprenylbenzoate + S-Adenosyl-L-methionine <=> 3-Methoxy-4-hydroxy-5-polyprenylbenzoate + S-Adenosyl-L-homocysteine (R08771, EC 2.1.1.114). Catalysed by polyprenyldihydroxybenzoate methyltransferase / 3-demethylubiquinol 3-O-methyltransferase: Coq3 (108162669).
Step 4: 3-Methoxy-4-hydroxy-5-polyprenylbenzoate => 2-Polyprenyl-6-methoxyphenol. 3-Methoxy-4-hydroxy-5-polyprenylbenzoate <=> 2-Polyprenyl-6-methoxyphenol + CO2 (R08772, EC 4.1.1.130). Catalysed by 4-hydroxy-3-methoxy-5-polyprenylbenzoate decarboxylase: Coq4 (108151873).
Step 5: 2-Polyprenyl-6-methoxyphenol => 2-Methoxy-6-all-trans-polyprenyl-1,4-benzoquinol. 2-Polyprenyl-6-methoxyphenol + 2 Reduced [2Fe-2S] ferredoxin + Oxygen + 2 H+ <=> 2-Methoxy-6-all-trans-polyprenyl-1,4-benzoquinol + 2 Oxidized [2Fe-2S] ferredoxin + H2O (R13426, EC 1.14.15.46). Catalysed by 4-hydroxy-3-polyprenylbenzoate 5-hydroxylase / 2-methoxy-6-polyprenylphenol 4-hydroxylase: Coq6.
Step 6: 2-Methoxy-6-all-trans-polyprenyl-1,4-benzoquinol => 5-Methoxy-2-methyl-3-(all-trans-polyprenyl)benzene-1,4-diol. S-Adenosyl-L-methionine + 2-Methoxy-6-all-trans-polyprenyl-1,4-benzoquinol <=> S-Adenosyl-L-homocysteine + 5-Methoxy-2-methyl-3-(all-trans-polyprenyl)benzene-1,4-diol (R09737, EC 2.1.1.201). Catalysed by 2-methoxy-6-polyprenyl-1,4-benzoquinol methylase: Coq5 (108158442), 117186433.
Step 7: 5-Methoxy-2-methyl-3-(all-trans-polyprenyl)benzene-1,4-diol => 2-Polyprenyl-3-methyl-6-methoxy-1,4-benzoquinone. Reaction R13456. No gene is listed for this step.
Step 8: 2-Polyprenyl-3-methyl-6-methoxy-1,4-benzoquinone => 2-Polyprenyl-3-methyl-5-hydroxy-6-methoxy-1,4-benzoquinone. 2-Polyprenyl-3-methyl-6-methoxy-1,4-benzoquinone + NADH + Oxygen <=> 2-Polyprenyl-3-methyl-5-hydroxy-6-methoxy-1,4-benzoquinone + NAD+ + H2O (R13408, EC 1.14.13.253). Catalysed by 3-demethoxyubiquinone 3-hydroxylase (NADH): Coq7 (108153817).
Step 9: 2-Polyprenyl-3-methyl-5-hydroxy-6-methoxy-1,4-benzoquinone => Ubiquinone. 2-Polyprenyl-3-methyl-5-hydroxy-6-methoxy-1,4-benzoquinone + S-Adenosyl-L-methionine <=> Ubiquinone + S-Adenosyl-L-homocysteine (R08781, EC 2.1.1.64). Catalysed by polyprenyldihydroxybenzoate methyltransferase / 3-demethylubiquinol 3-O-methyltransferase: Coq3.

[Reaction sequence 3]
Step 1: IMP => N6-(1,2-Dicarboxyethyl)-AMP. GTP + IMP + L-Aspartate <=> GDP + Orthophosphate + N6-(1,2-Dicarboxyethyl)-AMP (R01135, EC 6.3.4.4). Catalysed by adenylosuccinate synthase: Adss (108155667).
Step 2: N6-(1,2-Dicarboxyethyl)-AMP => AMP. N6-(1,2-Dicarboxyethyl)-AMP <=> Fumarate + AMP (R01083, EC 4.3.2.2). Catalysed by adenylosuccinate lyase: Adsl (108156345).
Step 3: AMP => ADP. ATP + AMP <=> 2 ADP (R00127, EC 2.7.4.3). Catalysed by adenylate kinase: 108152895, 108152896, 108160703, 117189833; adenylate kinase: Ak6 (108158409). Alternatively: Nucleoside triphosphate + AMP <=> NDP + ADP (R00333, EC 2.7.4.10). Catalysed by nucleoside-triphosphate--adenylate kinase: Ak3 (108156045).
Step 4: ADP => ATP. ATP + NDP <=> ADP + Nucleoside triphosphate (R00331, EC 2.7.4.6). Catalysed by nucleoside-diphosphate kinase: awd (108154643), nmdyn-D7 (108155112), 108155509, nmdyn-D6 (108164535).

[Reaction sequence 4]
Step 1: UMP <=> UDP. ATP + UMP <=> ADP + UDP (R00158, EC 2.7.4.14). Catalysed by UMP-CMP kinase: 108154730, Dak1 (108155065).
Step 2: UDP <=> UTP. ATP + UDP <=> ADP + UTP (R00156, EC 2.7.4.6). Catalysed by nucleoside-diphosphate kinase: awd, nmdyn-D7, 108155509, nmdyn-D6.
Step 3: UTP => CTP. ATP + UTP + Ammonia <=> ADP + Orthophosphate + CTP (R00571, EC 6.3.4.2). Catalysed by CTP synthase: Ctps (108152422). Alternatively: ATP + UTP + L-Glutamine + H2O <=> ADP + Orthophosphate + CTP + L-Glutamate (R00573, EC 6.3.4.2). Catalysed by CTP synthase: Ctps.
Step 4: CTP <=> CDP. ATP + CDP <=> ADP + CTP (R00570, EC 2.7.4.6). Catalysed by nucleoside-diphosphate kinase: awd, nmdyn-D7, 108155509, nmdyn-D6.

[Reaction sequence 5]
Step 1: Tetrahydrofolate => 5,10-Methylenetetrahydrofolate. 5,10-Methylenetetrahydrofolate + Glycine + H2O <=> Tetrahydrofolate + L-Serine (R00945, EC 2.1.2.1). Catalysed by glycine hydroxymethyltransferase: Shmt (108154325).
Step 2: 5,10-Methylenetetrahydrofolate <=> 5,10-Methenyltetrahydrofolate. 5,10-Methylenetetrahydrofolate + NADP+ <=> 5,10-Methenyltetrahydrofolate + NADPH (R01220, EC 1.5.1.5). Catalysed by methylenetetrahydrofolate dehydrogenase (NADP+) / methenyltetrahydrofolate cyclohydrolase / formyltetrahydrofolate synthetase: pug (108156189). Alternatively: 5,10-Methylenetetrahydrofolate + NAD+ <=> 5,10-Methenyltetrahydrofolate + NADH (R01218, EC 1.5.1.15). Catalysed by methylenetetrahydrofolate dehydrogenase(NAD+) / 5,10-methenyltetrahydrofolate cyclohydrolase: Nmdmc (108155720).
Step 3: 5,10-Methenyltetrahydrofolate <=> 10-Formyltetrahydrofolate. 5,10-Methenyltetrahydrofolate + H2O <=> 10-Formyltetrahydrofolate + H+ (R01655, EC 3.5.4.9). Catalysed by methylenetetrahydrofolate dehydrogenase (NADP+) / methenyltetrahydrofolate cyclohydrolase / formyltetrahydrofolate synthetase: pug; methylenetetrahydrofolate dehydrogenase(NAD+) / 5,10-methenyltetrahydrofolate cyclohydrolase: Nmdmc.
Step 4: 10-Formyltetrahydrofolate => Tetrahydrofolate. Tetrahydrofolate + Formate + ATP <=> ADP + Orthophosphate + 10-Formyltetrahydrofolate (R00943, EC 6.3.4.3). Catalysed by methylenetetrahydrofolate dehydrogenase (NADP+) / methenyltetrahydrofolate cyclohydrolase / formyltetrahydrofolate synthetase: pug.

[Reaction sequence 6]
Step 1: Pantothenate => D-4'-Phosphopantothenate. ATP + Pantothenate <=> ADP + D-4'-Phosphopantothenate (R03018, EC 2.7.1.33). Catalysed by type II pantothenate kinase: fbl (108152438), 108162224.
Step 2: D-4'-Phosphopantothenate => (R)-4'-Phosphopantothenoyl-L-cysteine. ATP + D-4'-Phosphopantothenate + L-Cysteine <=> AMP + Diphosphate + (R)-4'-Phosphopantothenoyl-L-cysteine (R04230, EC 6.3.2.51). Catalysed by phosphopantothenate---cysteine ligase (ATP): Ppcs (108156647).
Step 3: (R)-4'-Phosphopantothenoyl-L-cysteine => Pantetheine 4'-phosphate. (R)-4'-Phosphopantothenoyl-L-cysteine <=> Pantetheine 4'-phosphate + CO2 (R03269, EC 4.1.1.36). Catalysed by phosphopantothenoylcysteine decarboxylase: Ppcdc (108160014).
Step 4: Pantetheine 4'-phosphate => Dephospho-CoA. ATP + Pantetheine 4'-phosphate <=> Diphosphate + Dephospho-CoA (R03035, EC 2.7.7.3). Catalysed by phosphopantetheine adenylyltransferase / dephospho-CoA kinase: Ppat-Dpck (108152541).
Step 5: Dephospho-CoA => CoA. ATP + Dephospho-CoA <=> ADP + CoA (R00130, EC 2.7.1.24). Catalysed by dephospho-CoA kinase: Dpck (108156885); phosphopantetheine adenylyltransferase / dephospho-CoA kinase: Ppat-Dpck.

[Reaction sequence 7]
Step 1: GTP => (8S)-3',8-Cyclo-7,8-dihydroguanosine 5'-triphosphate. GTP + S-Adenosyl-L-methionine + Reduced acceptor <=> (8S)-3',8-Cyclo-7,8-dihydroguanosine 5'-triphosphate + 5'-Deoxyadenosine + L-Methionine + Acceptor (R09394, EC 4.1.99.22). Catalysed by GTP 3',8-cyclase / cyclic pyranopterin monophosphate synthase: Mocs1 (108151453).
Step 2: (8S)-3',8-Cyclo-7,8-dihydroguanosine 5'-triphosphate => Precursor Z. (8S)-3',8-Cyclo-7,8-dihydroguanosine 5'-triphosphate + H2O <=> Precursor Z + Diphosphate (R11372, EC 4.6.1.17). Catalysed by GTP 3',8-cyclase / cyclic pyranopterin monophosphate synthase: Mocs1.
Step 3: Precursor Z => Molybdopterin. Precursor Z + 2 Thiocarboxy-[sulfur-carrier protein] <=> Molybdopterin + 2 Sulfur-carrier protein (R09395, EC 2.8.1.12). Catalysed by molybdopterin synthase catalytic subunit: Mocs2B (108157142).
Step 4: Molybdopterin => Adenylated molybdopterin. ATP + Molybdopterin <=> Diphosphate + Adenylated molybdopterin (R09726, EC 2.7.7.75). Catalysed by gephyrin: cin (108164689).
Step 5: Adenylated molybdopterin => Molybdoenzyme molybdenum cofactor. Adenylated molybdopterin + Molybdate <=> Molybdoenzyme molybdenum cofactor + AMP + H2O (R09735, EC 2.10.1.1). Catalysed by gephyrin: cin.

[Reaction sequence 8]
Step 1: Octanoyl-[acp] => [Glycine cleavage system H]-N6-octanoyl-L-lysine. Octanoyl-[acp] + Glycine cleavage system H <=> [Glycine cleavage system H]-N6-octanoyl-L-lysine + Acyl-carrier protein (R12428, EC 2.3.1.181). Catalysed by lipoyl(octanoyl) transferase 2: Lipt2 (108155518).
Step 2: [Glycine cleavage system H]-N6-octanoyl-L-lysine => Dihydrolipoylprotein. [Glycine cleavage system H]-N6-octanoyl-L-lysine + [Fe-S] cluster scaffold protein carrying a [4Fe-4S]2+ cluster + 2 S-Adenosyl-L-methionine + 2 Reduced [2Fe-2S] ferredoxin + 8 H+ <=> Dihydrolipoylprotein + [Fe-S] cluster scaffold protein + 2 Hydrogen sulfide + 4 Fe2+ + 2 L-Methionine + 2 5'-Deoxyadenosine + 2 Oxidized [2Fe-2S] ferredoxin (R12424, EC 2.8.1.8). Catalysed by lipoyl synthase: Las (108151373).
Step 3: Dihydrolipoylprotein => Enzyme N6-(dihydrolipoyl)lysine. Dihydrolipoylprotein + Lipoyl-carrier protein E2 <=> Glycine cleavage system H + Enzyme N6-(dihydrolipoyl)lysine (R12432, EC 2.3.1.204). Catalysed by lipoyltransferase 1: 108159861.

[Reaction sequence 9]
Step 1: L-Glutamate => gamma-L-Glutamyl-L-cysteine. ATP + L-Glutamate + L-Cysteine <=> ADP + Orthophosphate + gamma-L-Glutamyl-L-cysteine (R00894, EC 6.3.2.2). Catalysed by glutamate---cysteine ligase catalytic subunit: Gclc (108159175); glutamate---cysteine ligase regulatory subunit: Gclm (108155880).
Step 2: gamma-L-Glutamyl-L-cysteine => Glutathione. ATP + gamma-L-Glutamyl-L-cysteine + Glycine <=> ADP + Orthophosphate + Glutathione (R00497, EC 6.3.2.3). Catalysed by glutathione synthase: 108159514, 117186027.

[Reaction sequence 10 (genes listed for only part of it)]
Step 1: D-Glucose 1-phosphate => UDP-glucose. UTP + D-Glucose 1-phosphate <=> Diphosphate + UDP-glucose (R00289, EC 2.7.7.9). Catalysed by UTP--glucose-1-phosphate uridylyltransferase: UGP (108152110).
Step 2: UDP-glucose => UDP-glucuronate. UDP-glucose + H2O + 2 NAD+ <=> UDP-glucuronate + 2 NADH + 2 H+ (R00286, EC 1.1.1.22). Catalysed by UDPglucose 6-dehydrogenase: sgl (108151491).
Step 3: UDP-glucuronate => beta-D-Glucuronoside. UDP-glucuronate + ROH <=> UDP + beta-D-Glucuronoside (R01383, EC 2.4.1.17). Catalysed by glucuronosyltransferase: Ugt316A1 (108150922), Ugt35A1 (108155935), 108155937, Ugt303A1 (108155938), Ugt304A1 (108155941), Ugt35C1 (108157677), Ugt302K1 (108157690), Ugt49C1 (108158481), Ugt49B1 (108158482), Ugt36F1 (108161271), Ugt36E1 (108161706), Ugt36D1 (108161707), 108162131, 108162132, 108162133, Ugt36A1 (108162420), Ugt307A1 (108162620), Ugt317A1 (108162963), Ugt301D1 (108162981), 108164069, Ugt37C2 (108164271), 117185901, 117191333.
Step 4: beta-D-Glucuronoside => D-Glucuronate. H2O + beta-D-Glucuronoside <=> D-Glucuronate + Alcohol (R01478, EC 3.2.1.31). Catalysed by beta-glucuronidase: 108160036, 108160037.
Step 5: D-Glucuronate => L-Gulonate. L-Gulonate + NADP+ <=> D-Glucuronate + NADPH + H+ (R01481, EC 1.1.1.2). Catalysed by alcohol dehydrogenase (NADP+): 108154723.
Step 6: L-Gulonate => L-Gulono-1,4-lactone. L-Gulono-1,4-lactone + H2O <=> L-Gulonate (R02933, EC 3.1.1.17). Catalysed by gluconolactonase: 108152091.
Step 7: L-Gulono-1,4-lactone => Ascorbate. Reaction R03184 then R00647 or R10053. No gene is listed for this step.

[Reaction sequence 11]
Step 1: L-Glutamine => Carbamoyl phosphate. 2 ATP + L-Glutamine + HCO3- + H2O <=> 2 ADP + Orthophosphate + L-Glutamate + Carbamoyl phosphate (R00575, EC 6.3.5.5). Catalysed by carbamoyl-phosphate synthase / aspartate carbamoyltransferase / dihydroorotase: rudimentary (108158165).
Step 2: Carbamoyl phosphate => N-Carbamoyl-L-aspartate. Carbamoyl phosphate + L-Aspartate <=> Orthophosphate + N-Carbamoyl-L-aspartate (R01397, EC 2.1.3.2). Catalysed by carbamoyl-phosphate synthase / aspartate carbamoyltransferase / dihydroorotase: rudimentary.
Step 3: N-Carbamoyl-L-aspartate => (S)-Dihydroorotate. (S)-Dihydroorotate + H2O <=> N-Carbamoyl-L-aspartate (R01993, EC 3.5.2.3). Catalysed by carbamoyl-phosphate synthase / aspartate carbamoyltransferase / dihydroorotase: rudimentary.
Step 4: (S)-Dihydroorotate => Orotate. (S)-Dihydroorotate + Quinone <=> Orotate + Hydroquinone (R01868, EC 1.3.5.2). Catalysed by dihydroorotate dehydrogenase: Dhod (108155866).
Step 5: Orotate + 5-Phospho-alpha-D-ribose 1-diphosphate => Orotidine 5'-phosphate. Orotidine 5'-phosphate + Diphosphate <=> Orotate + 5-Phospho-alpha-D-ribose 1-diphosphate (R01870, EC 2.4.2.10). Catalysed by uridine monophosphate synthetase: r-l (108156469).
Step 6: Orotidine 5'-phosphate => UMP. Orotidine 5'-phosphate <=> UMP + CO2 (R00965, EC 4.1.1.23). Catalysed by uridine monophosphate synthetase: r-l.

[Reaction sequence 12 (genes listed for only part of it)]
Step 1: L-Glutamyl-tRNA(Glu) => (S)-4-Amino-5-oxopentanoate. Reaction R04109. No gene is listed for this step.
Step 2: (S)-4-Amino-5-oxopentanoate => 5-Aminolevulinate. Reaction R02272. No gene is listed for this step.
Step 3: 5-Aminolevulinate => Porphobilinogen. Reaction R00036 (108152976), as in step 2 of reaction sequence 1.
Step 4: Porphobilinogen => Hydroxymethylbilane. Reaction R00084 (l(3)02640), as in step 3 of reaction sequence 1.
Step 5: Hydroxymethylbilane => Uroporphyrinogen III. Reaction R03165 (Uros2, Uros1), as in step 4 of reaction sequence 1.
Step 6: Uroporphyrinogen III => Coproporphyrinogen III. Reaction R03197 (108158806, 117188311), as in step 5 of reaction sequence 1.
Step 7: Coproporphyrinogen III => Coproporphyrin III. Coproporphyrinogen III + 3 Oxygen <=> Coproporphyrin III + 3 Hydrogen peroxide (R04178, EC 1.3.3.15). Catalysed by protoporphyrinogen/coproporphyrinogen III oxidase: Ppox.
Step 8: Coproporphyrin III => Fe-coproporphyrin III. Fe-coproporphyrin III + 2 H+ <=> Coproporphyrin III + Fe2+ (R11329, EC 4.99.1.9). Catalysed by protoporphyrin/coproporphyrin ferrochelatase: FeCH.
Step 9: Fe-coproporphyrin III => Heme. Reaction R11522. No gene is listed for this step.

[Reaction sequence 13 (genes listed for only part of it)]
Step 1: L-Tryptophan => L-Formylkynurenine. L-Tryptophan + Oxygen <=> L-Formylkynurenine (R00678, EC 1.13.11.11). Catalysed by tryptophan 2,3-dioxygenase: vermilion (108165127).
Step 2: L-Formylkynurenine => L-Kynurenine. L-Formylkynurenine + H2O <=> Formate + L-Kynurenine (R01959, EC 3.5.1.9). Catalysed by arylformamidase: 108163296.
Step 3: L-Kynurenine => 3-Hydroxy-L-kynurenine. L-Kynurenine + Oxygen + NADPH + H+ <=> 3-Hydroxy-L-kynurenine + NADP+ + H2O (R01960, EC 1.14.13.9). Catalysed by kynurenine 3-monooxygenase: cn (108159127).
Step 4: 3-Hydroxy-L-kynurenine => 3-Hydroxyanthranilate. Reaction R02668. No gene is listed for this step.
Step 5: 3-Hydroxyanthranilate => 2-Amino-3-carboxymuconate semialdehyde. Reaction R02665. No gene is listed for this step.
Step 6: 2-Amino-3-carboxymuconate semialdehyde => Quinolinate. Quinolinate + H2O <=> 2-Amino-3-carboxymuconate semialdehyde (R04293). Non-enzymatic.
Step 7: Quinolinate => Nicotinate D-ribonucleotide. Reaction R03348. No gene is listed for this step.
Step 8: Nicotinate D-ribonucleotide => Deamino-NAD+. ATP + Nicotinate D-ribonucleotide <=> Diphosphate + Deamino-NAD+ (R03005, EC 2.7.7.1, 2.7.7.18). Catalysed by nicotinamide mononucleotide adenylyltransferase: Nmnat (108155332).
Step 9: Deamino-NAD+ => NAD+. ATP + Deamino-NAD+ + L-Glutamine + H2O <=> AMP + Diphosphate + NAD+ + L-Glutamate (R00257, EC 6.3.5.1). Catalysed by NAD+ synthase (glutamine-hydrolysing): Nadsyn (108155125).

[Reaction sequence 14]
Step 1: Octanoyl-[acp] => [Lipoyl-carrier protein E2]-N6-octanoyl-L-lysine. Octanoyl-[acp] + Lipoyl-carrier protein E2 <=> [Lipoyl-carrier protein E2]-N6-octanoyl-L-lysine + Acyl-carrier protein (R12427, EC 2.3.1.181). Catalysed by lipoyltransferase 1: 108159861.
Step 2: [Lipoyl-carrier protein E2]-N6-octanoyl-L-lysine => Enzyme N6-(dihydrolipoyl)lysine. [Lipoyl-carrier protein E2]-N6-octanoyl-L-lysine + [Fe-S] cluster scaffold protein carrying a [4Fe-4S]2+ cluster + 2 S-Adenosyl-L-methionine + 2 Reduced [2Fe-2S] ferredoxin + 8 H+ <=> Enzyme N6-(dihydrolipoyl)lysine + [Fe-S] cluster scaffold protein + 2 Hydrogen sulfide + 4 Fe2+ + 2 L-Methionine + 2 5'-Deoxyadenosine + 2 Oxidized [2Fe-2S] ferredoxin (R12423, EC 2.8.1.8). Catalysed by lipoyl synthase: Las.
Step 3: From the substrate of step 1: Octanoyl-[acp] => [Glycine cleavage system H]-N6-octanoyl-L-lysine. Reaction R12428 (Lipt2), as in step 1 of reaction sequence 8.
Step 4: [Glycine cleavage system H]-N6-octanoyl-L-lysine => Dihydrolipoylprotein. Reaction R12424 (Las), as in step 2 of reaction sequence 8.

[Further reactions]
L-Glutamate => L-Glutamyl-tRNA(Glu). tRNA(Glu) + L-Glutamate + ATP <=> L-Glutamyl-tRNA(Glu) + Diphosphate + AMP (R05578, EC 6.1.1.17). Catalysed by glutamyl-tRNA synthetase: GluRS-m (108151151); bifunctional glutamyl/prolyl-tRNA synthetase: GluProRS (108156134).
Malonyl-[acp] methyl ester => 3-Ketoglutaryl-[acp] methyl ester. Malonyl-[acp] methyl ester + Malonyl-[acyl-carrier protein] <=> 3-Ketoglutaryl-[acp] methyl ester + CO2 + Acyl-carrier protein (R10115, EC 2.3.1.179). Catalysed by 3-oxoacyl-[acyl-carrier-protein] synthase II: 108155480.
Glutaryl-[acp] methyl ester => 3-Ketopimeloyl-[acp] methyl ester. Glutaryl-[acp] methyl ester + Malonyl-[acyl-carrier protein] <=> 3-Ketopimeloyl-[acp] methyl ester + CO2 + Acyl-carrier protein (R10119, EC 2.3.1.179). Catalysed by 3-oxoacyl-[acyl-carrier-protein] synthase II: 108155480.
Riboflavin => FMN. ATP + Riboflavin <=> ADP + FMN (R00549, EC 2.7.1.26). Catalysed by riboflavin kinase: Rfk (108154857).
FMN => FAD. ATP + FMN <=> Diphosphate + FAD (R00161, EC 2.7.7.2). Catalysed by FAD synthetase: Flad1 (108152880).
5-Methoxy-2-methyl-3-(all-trans-polyprenyl)benzene-1,4-diol => 3-Demethylubiquinol. 5-Methoxy-2-methyl-3-(all-trans-polyprenyl)benzene-1,4-diol + Reduced acceptor + Oxygen <=> 3-Demethylubiquinol + Acceptor + H2O (R12067, EC 1.14.99.60). Catalysed by 3-demethoxyubiquinol 3-hydroxylase: Coq7.
D-Fructose 6-phosphate => D-Mannose 6-phosphate. D-Mannose 6-phosphate <=> D-Fructose 6-phosphate (R00772, EC 5.3.1.8). Catalysed by mannose-6-phosphate isomerase: Mpi (108155367).
D-Mannose 6-phosphate <=> D-Mannose 1-phosphate (R01818, EC 5.4.2.8). Catalysed by phosphomannomutase: Pmm2 (108151513).
D-Mannose 1-phosphate => GDP-mannose. GTP + D-Mannose 1-phosphate <=> Diphosphate + GDP-mannose (R00885, EC 2.7.7.13). Catalysed by mannose-1-phosphate guanylyltransferase: Gmppb (108154109), Gmppa (108158940).
Dihydropteroate => Dihydrofolate. ATP + Dihydropteroate + L-Glutamate <=> ADP + Orthophosphate + Dihydrofolate (R02237, EC 6.3.2.17). Catalysed by folylpolyglutamate synthase: Fpgs1 (108152820), 108160620, 108162322, 117186048, 117186050, 117188226, 117188242.
Dihydrofolate <=> Tetrahydrofolate. Tetrahydrofolate + NAD+ <=> Dihydrofolate + NADH + H+ (R00936, EC 1.5.1.3). Catalysed by dihydrofolate reductase: Dhfr (108154141).
Dihydrofolate <=> Tetrahydrofolate. Tetrahydrofolate + NADP+ <=> Dihydrofolate + NADPH + H+ (R00939, EC 1.5.1.3). Catalysed by dihydrofolate reductase: Dhfr.
2-Oxo-3-hydroxy-4-phosphobutanoate <=> O-Phospho-4-hydroxy-L-threonine. O-Phospho-4-hydroxy-L-threonine + 2-Oxoglutarate <=> 2-Oxo-3-hydroxy-4-phosphobutanoate + L-Glutamate (R05085, EC 2.6.1.52). Catalysed by phosphoserine aminotransferase: 108156781.
Pyridoxine phosphate => Pyridoxal phosphate. Pyridoxine phosphate + Oxygen <=> Hydrogen peroxide + Pyridoxal phosphate (R00278, EC 1.4.3.5). Catalysed by pyridoxamine 5'-phosphate oxidase: sgll (108157290), 108157291, 108159101.
Thiamin monophosphate => Thiamine. Thiamin monophosphate + H2O <=> Thiamine + Orthophosphate (R02135, EC 3.1.3.1). Catalysed by alkaline phosphatase: Alp10 (108150909), Alp9 (108150910), Alp1 (108153593), 108154792, Alp5 (108156681), Alp4 (108157115), Alp8 (108160027), 108160959, Alp7 (108160976), Alp11 (117188943).
Thiamine => Thiamin diphosphate. ATP + Thiamine <=> AMP + Thiamin diphosphate (R00619, EC 2.7.6.2). Catalysed by thiamine pyrophosphokinase: 108155468.
L-Valine <=> 3-Methyl-2-oxobutanoic acid. L-Valine + 2-Oxoglutarate <=> 3-Methyl-2-oxobutanoic acid + L-Glutamate (R01214, EC 2.6.1.42). Catalysed by branched-chain amino acid aminotransferase: Bcat (108164613).
3-Aminopropanal => beta-Alanine. 3-Aminopropanal + NAD+ + H2O <=> beta-Alanine + NADH + H+ (R00904, EC 1.2.1.3). Catalysed by aldehyde dehydrogenase (NAD+): 108156052, 108163578, 108163579.
7,8-Dihydroneopterin 3'-triphosphate => 7,8-Dihydroneopterin. 7,8-Dihydroneopterin 3'-triphosphate + 3 H2O <=> 7,8-Dihydroneopterin + 3 Orthophosphate (R04620, EC 3.1.3.1). Catalysed by alkaline phosphatase: Alp10, Alp9, Alp1, 108154792, Alp5, Alp4, Alp8, 108160959, Alp7, Alp11.
Phylloquinol => Vitamin K1 epoxide. Gla protein + Vitamin K1 epoxide + H2O <=> Gla protein precursor + Phylloquinol + CO2 + Oxygen (R05144, EC 4.1.1.90). Catalysed by vitamin K-dependent gamma-carboxylase: 108151764.
Vitamin K1 epoxide => Phylloquinone. Phylloquinone + Oxidized dithiothreitol + H2O <=> Vitamin K1 epoxide + Dithiothreitol (R03511, EC 1.17.4.4). Catalysed by vitamin-K-epoxide reductase (warfarin-sensitive): Vkor (108158370), 117192983.
Heme => Heme O. Heme + H2O + trans,trans-Farnesyl diphosphate <=> Heme O + Diphosphate (R07411, EC 2.5.1.141). Catalysed by heme o synthase: Cox10 (108163189).
Heme O => Heme A. Heme O + H2O + 2 Acceptor <=> Heme A + 2 Reduced acceptor (R07412, EC 1.17.99.9). Catalysed by heme a synthase: 117187716, 117190627.
GTP => 7,8-Dihydroneopterin 3'-triphosphate. GTP + H2O <=> 7,8-Dihydroneopterin 3'-triphosphate + Formate (R00424, EC 3.5.4.16). Catalysed by GTP cyclohydrolase IA: 108159872, 117194053.
7,8-Dihydroneopterin 3'-triphosphate => 6-Pyruvoyltetrahydropterin. 7,8-Dihydroneopterin 3'-triphosphate <=> 6-Pyruvoyltetrahydropterin + Triphosphate (R04286, EC 4.2.3.12). Catalysed by 6-pyruvoyltetrahydropterin/6-carboxytetrahydropterin synthase: purple (108163197).
6-Pyruvoyltetrahydropterin => Tetrahydrobiopterin. Tetrahydrobiopterin + 2 NADP+ <=> 6-Pyruvoyltetrahydropterin + 2 NADPH + 2 H+ (R08208, EC 1.1.1.153). Catalysed by sepiapterin reductase: 108164666, Sptr (108164671).
Menaquinol => 2,3-Epoxymenaquinone. 2,3-Epoxymenaquinone + Gla protein + H2O <=> Menaquinol + Gla protein precursor + CO2 + Oxygen (R09991, EC 4.1.1.90). Catalysed by vitamin K-dependent gamma-carboxylase: 108151764.
2,3-Epoxymenaquinone => Menaquinone. 2,3-Epoxymenaquinone + Dithiothreitol <=> Menaquinone + Oxidized dithiothreitol + H2O (R09992, EC 1.17.4.4). Catalysed by vitamin-K-epoxide reductase (warfarin-sensitive): Vkor, 117192983.
NAD+ => NADP+. ATP + NAD+ <=> ADP + NADP+ (R00104, EC 2.7.1.23). Catalysed by NAD+ kinase: 108159251, 108159253, 117185765, 117189871.
Dihydrofolate <=> Folate. Dihydrofolate + NAD+ <=> Folate + NADH + H+ (R02235, EC 1.5.1.3). Catalysed by dihydrofolate reductase: Dhfr.
Folate => Tetrahydrofolate. Tetrahydrofolate + 2 NAD+ <=> Folate + 2 NADH + 2 H+ (R00937, EC 1.5.1.3). Catalysed by dihydrofolate reductase: Dhfr.
Tetrahydrofolate <=> THF-L-glutamate. ATP + Tetrahydrofolate + L-Glutamate <=> ADP + Orthophosphate + THF-L-glutamate (R00942, EC 6.3.2.17). Catalysed by folylpolyglutamate synthase: Fpgs1, 108160620, 108162322, 117186048, 117186050, 117188226, 117188242.
Folate => Tetrahydrofolate. Tetrahydrofolate + 2 NADP+ <=> Folate + 2 NADPH + 2 H+ (R00940, EC 1.5.1.3). Catalysed by dihydrofolate reductase: Dhfr.
Dihydrofolate <=> Folate. Dihydrofolate + NADP+ <=> Folate + NADPH + H+ (R02236, EC 1.5.1.3). Catalysed by dihydrofolate reductase: Dhfr.
Enzyme N6-(dihydrolipoyl)lysine <=> Enzyme N6-(lipoyl)lysine. Enzyme N6-(dihydrolipoyl)lysine + NAD+ <=> Enzyme N6-(lipoyl)lysine + NADH + H+ (R07618, EC 1.8.1.4). Catalysed by dihydrolipoyl dehydrogenase: 108151259.
Pyridoxal <=> Pyridoxal phosphate. Pyridoxal phosphate + H2O <=> Pyridoxal + Orthophosphate (R00173, EC 3.1.3.74). Catalysed by pyridoxal phosphate phosphatase PHOSPHO2: 108152646, 108155292.
Pyridoxal <=> Pyridoxal phosphate. ATP + Pyridoxal <=> ADP + Pyridoxal phosphate (R00174, EC 2.7.1.35). Catalysed by pyridoxine kinase: 108152285.
L-Methionine => S-Adenosyl-L-methionine. Orthophosphate + Diphosphate + S-Adenosyl-L-methionine <=> ATP + L-Methionine + H2O (R00177, EC 2.5.1.6). Catalysed by S-adenosylmethionine synthetase: Sam-S (108162464).
Nicotinate => Nicotinate D-ribonucleotide. Nicotinate D-ribonucleotide + Diphosphate + ADP + Orthophosphate <=> Nicotinate + 5-Phospho-alpha-D-ribose 1-diphosphate + ATP + H2O + H+ (R01724, EC 6.3.4.21). Catalysed by nicotinate phosphoribosyltransferase: Naprt (108162690).
Pyridoxine <=> Pyridoxine phosphate. ATP + Pyridoxine <=> ADP + Pyridoxine phosphate (R01909, EC 2.7.1.35). Catalysed by pyridoxine kinase: 108152285.
Pyridoxine <=> Pyridoxine phosphate. Pyridoxine + Orthophosphate <=> Pyridoxine phosphate + H2O (R01911, EC 3.1.3.74). Catalysed by pyridoxal phosphate phosphatase PHOSPHO2: 108152646, 108155292.
Retinol <=> Retinal. Retinol + NAD+ <=> Retinal + NADH + H+ (R02124, EC 1.1.1.105). Catalysed by all-trans-retinol dehydrogenase (NAD+): 108162810, 108163769, 108163986, Ldsdh1 (108164851).
3-(4-Hydroxyphenyl)pyruvate => Homogentisate. 3-(4-Hydroxyphenyl)pyruvate + Oxygen <=> Homogentisate + CO2 (R02521, EC 1.13.11.27). Catalysed by 4-hydroxyphenylpyruvate dioxygenase: 108151788.
L-Cysteine => [Enzyme]-S-sulfanylcysteine. [Enzyme]-cysteine + L-Cysteine <=> [Enzyme]-S-sulfanylcysteine + L-Alanine (R07460, EC 2.8.1.7). Catalysed by cysteine desulfurase: Nfs1 (108162723).
Retinol <=> Retinal. Retinol + NADP+ <=> Retinal + NADPH + H+ (R08379, EC 1.1.1.300). Catalysed by retinol dehydrogenase 12: 108158120, 117185844; retinol dehydrogenase 13: 117191065.
7,8-Dihydrobiopterin => Tetrahydrobiopterin. Tetrahydrobiopterin + NADP+ <=> 7,8-Dihydrobiopterin + NADPH + H+ (R11765, EC 1.5.1.3). Catalysed by dihydrofolate reductase: Dhfr.
THF-polyglutamate <=> THF-polyglutamate. ATP + THF-polyglutamate(n) + L-Glutamate <=> ADP + Orthophosphate + THF-polyglutamate(n+1) (R04241, EC 6.3.2.17). Catalysed by folylpolyglutamate synthase: Fpgs1, 108160620, 108162322, 117186048, 117186050, 117188226, 117188242.
THF-polyglutamate => Tetrahydrofolate. THF-polyglutamate + (n-1) H2O <=> Tetrahydrofolate + (n-1) L-Glutamate (R04242, EC 3.4.19.9). Catalysed by gamma-glutamyl hydrolase: l(3)72Dp (108151283), l(3)72Dr (108151286).

This pathway is Biosynthesis of cofactors - Drosophila miranda.
KEGG pathway dmn01240
Class: Pathway map

[Modules complete in this genome]
Ubiquinone biosynthesis, eukaryotes, 4-hydroxybenzoate + polyprenyl-PP => ubiquinone (M00128)
Adenine ribonucleotide biosynthesis, IMP => ADP,ATP (M00049)
Pyrimidine ribonucleotide biosynthesis, UMP => UDP/UTP,CDP/CTP (M00052)
C1-unit interconversion, eukaryotes (M00141)
Glutathione biosynthesis, glutamate => glutathione (M00118)
Coenzyme A biosynthesis, pantothenate => CoA (M00120)
Heme biosynthesis, animals and fungi, glycine => heme (M00868)
Tetrahydrobiopterin biosynthesis, GTP => BH4 (M00842)
Lipoic acid biosynthesis, eukaryotes, octanoyl-ACP => dihydrolipoyl-H (M00882)
Lipoic acid biosynthesis, animals and bacteria, octanoyl-ACP => dihydrolipoyl-H => dihydrolipoyl-E2 (M00883)
Molybdenum cofactor biosynthesis, GTP => molybdenum cofactor (M00880)
